Clostridium difficile 630 (csbl/Jenior_CdifficileGENRE_2021), a genome-scale metabolic model of Clostridioides difficile 630: subsystems with one or two reactions
The model file names no subsystems; reactions are grouped by the subsystem or pathway that their identifiers have in BiGG, VMH, KEGG or MetaCyc, so a group may be only a fragment of its pathway.

- H2O + PPi => 2 Phosphate + H+ in the cytosol. diphosphate phosphohydrolase (EC 3.6.1.1), encoded by 272563.8.peg.353.
Subsystem: (aminomethyl)phosphonate degradation

- ADP + Acetylphosphate => ATP + Acetate in the cytosol. ATP:acetate phosphotransferase (EC 2.7.2.1, 2.7.2.15), encoded by 272563.8.peg.1233.
Subsystem: Taurine and hypotaurine metabolism

- ADP + Phosphoenolpyruvate + H+ => ATP + Pyruvate in the cytosol. ATP:pyruvate 2-O-phosphotransferase (EC 2.7.1.40), encoded by 272563.8.peg.3557.
- Glyceraldehyde3-phosphate <=> Glycerone-phosphate in the cytosol. D-glyceraldehyde-3-phosphate aldose-ketose-isomerase (EC 5.3.1.1), encoded by 272563.8.peg.3323.
Subsystem: Glycolysis / Gluconeogenesis

- ATP + D-fructose-1-phosphate => ADP + H+ + D-fructose-1,6-bisphosphate in the cytosol. ATP:D-fructose-1-phosphate 6-phosphotransferase (EC 2.7.1.56), encoded by 272563.8.peg.2384 and 272563.8.peg.3616.
- D-fructose-1-phosphate => Glycerone-phosphate + D-Glyceraldehyde in the cytosol. D-Fructose 1-phosphate D-glyceraldehyde-3-phosphate-lyase (EC 4.1.2.13), encoded by 272563.8.peg.423.
Subsystem: Fructose and mannose metabolism

- NAD + CoA + Acetaldehyde <=> NADH + Acetyl-CoA + H+ in the cytosol. acetaldehyde:NAD+ oxidoreductase (CoA-acetylating) (EC 1.2.1.10), encoded by 272563.8.peg.2013 or 272563.8.peg.3111 or 272563.8.peg.354.
- NADH + Acetate + 2 H+ + 4-Hydroxybenzoate <=> 2 H2O + NAD + 4-Coumarate in the cytosol. Hydroxybenzoate synthase, no gene assigned.
Subsystem: Phenylalanine metabolism

- ATP + Riboflavin => ADP + FMN + H+ in the cytosol. ATP:riboflavin 5'-phosphotransferase (EC 2.7.1.26), encoded by 272563.8.peg.1382 and 272563.8.peg.1382.
- ATP + FMN => PPi + FAD in the cytosol. ATP:FMN adenylyltransferase (EC 2.7.7.2), encoded by 272563.8.peg.1382 and 272563.8.peg.1382.
Subsystem: Riboflavin metabolism

- Sedoheptulose 1,7-bisphosphate <=> Glycerone-phosphate + D-Erythrose4-phosphate in the cytosol. Sedoheptulose 1,7-bisphosphate D-glyceraldehyde-3-phosphate-lyase (EC 4.1.2.-, 4.1.2.13), encoded by 272563.8.peg.423.
- H2O + Sedoheptulose 1,7-bisphosphate => Phosphate + Sedoheptulose7-phosphate in the cytosol. Sedoheptulose 1,7-bisphosphate 1-phosphohydrolase (EC 3.1.3.11, 3.1.3.37), encoded by 272563.8.peg.2306 or 272563.8.peg.774.
Subsystem: Carbon fixation in photosynthetic organisms

- NAD + Glycine + Tetrahydrofolate <=> NADH + CO2 + NH3 + 5-10-Methylenetetrahydrofolate in the cytosol. glycine synthase (EC 1.4.4.2, 1.8.1.4, 2.1.2.10), encoded by 272563.8.peg.240 and 272563.8.peg.766.
Subsystem: Glyoxylate and dicarboxylate metabolism

- Pyruvate + H+ + Glyceraldehyde3-phosphate => CO2 + 1-deoxy-D-xylulose5-phosphate in the cytosol. 1-Deoxy-D-xylulose-5-phosphate pyruvate-lyase (carboxylating) (EC 2.2.1.7), encoded by 272563.8.peg.1266.
Subsystem: Thiamine metabolism

- NAD + Glycerol <=> NADH + H+ + D-Glyceraldehyde in the cytosol. Glycerol:NAD+ oxidoreductase (EC 1.1.1.-, 1.1.1.1, 1.1.1.21), encoded by 272563.8.peg.3111 or 272563.8.peg.3150 or 272563.8.peg.3249 or 272563.8.peg.354.
Subsystem: Glycerolipid metabolism

- ATP + L-Alanine + UDP-MurNAc => ADP + Phosphate + H+ + UDP-N-acetylmuramoyl-L-alanine in the cytosol. UDP-N-acetylmuramate:L-alanine ligase (ADP-forming) (EC 6.3.2.8), no gene assigned.
- ATP + D-Glutamate + UDP-N-acetylmuramoyl-L-alanine => ADP + Phosphate + H+ + UDP-N-acetylmuramoyl-L-alanyl-D-glutamate in the cytosol. UDP-N-acetylmuramoyl-L-alanine:D-glutamate ligase(ADP-forming) (EC 6.3.2.9), encoded by 272563.8.peg.2777.
Subsystem: D-Glutamine and D-glutamate metabolism

- NADP + Tetrahydrofolate <=> NADPH + H+ + Dihydrofolate in the cytosol. 5,6,7,8-Tetrahydrofolate:NADP+ oxidoreductase (EC 1.5.1.3), encoded by 272563.8.peg.2946.
Subsystem: One carbon pool by folate

- Acetyl-CoA + Formate <=> CoA + Pyruvate in the cytosol. Acetyl-CoA:formate C-acetyltransferase (EC 2.3.1.54), encoded by 272563.8.peg.3435 or 272563.8.peg.1175 or 272563.8.peg.796 or 272563.8.peg.795 or 272563.8.peg.1176 or 272563.8.peg.3436.
Subsystem: Pyruvate metabolism

- L-Proline <=> D-Proline in the cytosol. proline racemase (EC 5.1.1.4), encoded by 272563.8.peg.3390.
Subsystem: Arginine and proline metabolism

- L-Aspartate + H+ + Fumarate <=> Succinate + Iminoaspartate in the cytosol. L-aspartate:fumarate oxidoreductase (deaminating) (EC 1.4.3.16), encoded by 272563.8.peg.2488.
Subsystem: NAD de novo biosynthesis IV (anaerobic)

- 2-Oxoglutarate + L-Isoleucine <=> L-Glutamate + 3MOP in the cytosol. L-isoleucine aminotransferase (EC 2.6.1.42), encoded by 272563.8.peg.1565.
- Succinyl-CoA <=> D-methylmalonyl-CoA in the cytosol. Methylmalonyl-CoA isomerase (EC 5.4.99.2), encoded by 272563.8.peg.1106.
Subsystem: Valine, leucine and isoleucine degradation

- Acetyl-CoA + Succinate <=> Acetate + 2 H+ + Succinyl-CoA in the cytosol. Succinyl-CoA synthase (EC 2.8.3.18), encoded by 272563.8.peg.2310.
Subsystem: Citrate cycle (TCA cycle)

- NAD + CoA + 3MOP <=> NADH + CO2 + 2-Methylbutyryl-CoA in the cytosol. (S)-3-methyl-2-oxopentanoate:NAD+ 2-oxidoreductase (CoA-methylbutanoylating) (EC 1.2.1.-, 1.2.1.25), no gene assigned.
Subsystem: L-isoleucine degradation I

- L-Tyrosine <=> NH3 + 4-Coumarate in the cytosol. L-tyrosine ammonia-lyase (trans-p-hydroxycinnamate-forming) (EC 4.3.1.23, 4.3.1.25), no gene assigned.
Subsystem: Tyrosine metabolism

- ATP + meso-2,6-Diaminopimelate + UDP-N-acetylmuramoyl-L-alanyl-D-glutamate => ADP + Phosphate + H+ + UDP-N-acetylmuramoyl-L-alanyl-D-gamma-glutamyl-meso-2-6-diaminopimelate in the cytosol. UDP-N-acetylmuramoyl-L-alanyl-D-glutamate:(L)-meso-2,6-diaminoheptanedioate gamma-ligase (ADP-forming) (EC 6.3.2.13), no gene assigned.
- ATP + Ala-Ala + UDP-N-acetylmuramoyl-L-alanyl-D-gamma-glutamyl-meso-2-6-diaminopimelate => ADP + Phosphate + H+ + UDP-N-acetylmuramoyl-L-alanyl-D-glutamyl-6-carboxy-L-lysyl-D-alanyl- D-alanine in the cytosol. UDP-N-acetylmuramoyl-L-alanyl-D-glutamyl-meso-2,6-diaminoheptanedioate:D-alanyl-D-alanine ligase(ADP-forming) (EC 6.3.2.10, 6.3.2.15), no gene assigned.
Subsystem: Lysine biosynthesis

- UDP-glucose + D-Fructose <=> UDP + Sucrose in the cytosol. UDPglucose:D-fructose 2-alpha-D-glucosyltransferase (EC 2.4.1.13), no gene assigned.
Subsystem: Starch and sucrose metabolism

- H2O + Ala-Ala <=> 2 D-Alanine in the cytosol. D-Ala-D-Ala dipeptidase (EC 3.4.13.22, 3.4.17.14), encoded by 272563.8.peg.1365 or 272563.8.peg.2607 or 272563.8.peg.2736 or 272563.8.peg.2464.
Subsystem: vancomycin resistance I

- UDP-N-acetyl-D-mannosamine + Undecaprenyl diphospho N-acetyl-glucosamine <=> UDP + N-Acetyl-beta-D-mannosaminyl-1,4-N-acetyl-D- glucosaminyldiphosphoundecaprenol in the cytosol. UDP-N-acetyl-D-mannosamine:N-acetyl-beta-D-glucosaminyldiphosphoundecaprenol beta-1,4-N-acetylmannosaminyltransferase (EC 2.4.1.187), no gene assigned.
Subsystem: poly(ribitol phosphate) wall teichoic acid biosynthesis I (B. subtilis)

- UDP-N-acetylglucosamine + Undecaprenylphosphate <=> UMP + Undecaprenyl diphospho N-acetyl-glucosamine in the cytosol. UDP-N-acetyl-D-glucosamine:undecaprenyl-phosphate N-acetyl-D-glucosamine phosphotransferase (EC 2.7.8.33), encoded by 272563.8.peg.818.
Subsystem: enterobacterial common antigen biosynthesis

- ADP [cytosol] + Phosphate [cytosol] + H+ [periplasm] => H2O [cytosol] + ATP [cytosol]. ATP synthase (four protons for one ATP) (EC 3.6.3.14, 7.1.2.2), encoded by 272563.8.peg.3633 and 272563.8.peg.3632 and 272563.8.peg.3636 and 272563.8.peg.3635 and 272563.8.peg.3634 and (272563.8.peg.3640 or 272563.8.peg.3641).
Subsystem: ATP biosynthesis

- H2O [cytosol] + ATP [cytosol] + Cys-Gly [extracellular] => ADP [cytosol] + Phosphate [cytosol] + H+ [cytosol] + Cys-Gly [cytosol]. oligopeptide-transporting ATPase (EC 3.6.3.23, 3.A.1.5.-), encoded by 272563.8.peg.2794 or 272563.8.peg.895 or 272563.8.peg.896 or 272563.8.peg.2798 or 272563.8.peg.2795 or 272563.8.peg.894 or 272563.8.peg.2796 or 272563.8.peg.893.
Subsystem: Transport, Inner Membrane

- H2O + Cys-Gly => Glycine + L-Cysteine in the cytosol. Cys-Gly aminopeptidase (EC 3.4.11.1, 3.4.11.2, 3.4.11.23), encoded by 272563.8.peg.106 or 272563.8.peg.1673 or 272563.8.peg.1365 or 272563.8.peg.2464 or 272563.8.peg.2607 or 272563.8.peg.2736.
Subsystem: Glutathione metabolism

- H2O + NAD + L-Glutamate => NADH + NH3 + 2-Oxoglutarate + H+ in the cytosol. Glutamate dehydrogenase (NAD) (EC 1.4.1.2, 1.4.1.3, 1.4.1.4), encoded by 272563.120.peg.195.
Subsystem: L-alanine degradation II (to D-lactate)